Pyruvate metabolism in an organism or community that the file does not name
Subsystem of SRR9220388.asm1 (Gibbons-Lab/2021_microbiome_course_data), a genome-scale metabolic model of an organism or community that the file does not name. It holds 21 reactions and 47 genes.
The model file names no subsystems; reactions are grouped by the subsystem or pathway that their identifiers have in BiGG, VMH, KEGG or MetaCyc, so a group may be only a fragment of its pathway.

- Acetate + ATP <=> Acetyl-adenylate + Diphosphate in the cytosol. AADb, encoded by k141_2234_70.
- Acetyl-adenylate + CoA <=> Acetyl-CoA + AMP in the cytosol. AADa, encoded by k141_2234_70.
- Acetaldehyde + CoA + NAD+ <=> Acetyl-CoA + H+ + NADH in the cytosol. Acetaldehyde dehydrogenase (acetylating) (EC 1.2.1.10), encoded by k141_1712_104 or k141_2541_59 or k141_2889_44 or k141_786_174.
- Acetyl-CoA + Phosphate <=> Acetyl phosphate + CoA in the cytosol. Phosphotransacetylase (EC 2.3.1.8), encoded by k141_2877_2 or k141_786_177 or k141_786_182 or k141_786_46.
- Acetate + ATP <=> Acetyl phosphate + ADP in the cytosol. Acetate kinase (EC 2.7.2.1, 2.7.2.15), encoded by k141_2810_50 or k141_2889_148 or k141_786_45.
- Acetate + Succinyl-CoA <=> Acetyl-CoA + Succinate in the cytosol. Succinyl-CoA:acetate CoA transferase (EC 2.8.3.18), encoded by k141_2203_81.
- Hydroxy ethyl Thiamin diphosphate + Lipoamide <=> S-Acetyldihydrolipoamide + Thiamine diphosphate in the cytosol. 2-alpha-Hydroxyethylthiamine diphosphate lipoamide, encoded by k141_523_27.
- Acetate + ATP + CoA => Acetyl-CoA + AMP + Diphosphate in the cytosol. Acetyl-CoA synthetase (EC 6.2.1.1), encoded by k141_1644_43 or k141_2234_70.
- L-Lactaldehyde + NAD+ <=> H+ + Methylglyoxal + NADH in the cytosol. Alcohol dehydrogenase (L-lactaldehyde) (EC 1.1.1.21, 1.1.1.6, 1.1.1.78), encoded by k141_1712_109 or k141_2953_80.
- Acetol cytosol + H+ + NADPH => (S)-Propane-1,2-diol + NADP+ in the cytosol. Aldose reductase (acetol), encoded by k141_2889_45 or k141_456_102.
- FAD + L-Malate => FADH2 + Oxaloacetate in the cytosol. (S)-Malate:(acceptor) oxidoreductase (EC 1.1.5.4), encoded by k141_2403_146.
- H+ + Oxaloacetate => CO2 + Pyruvate in the cytosol. Oxaloacetate decarboxylase (EC 1.1.1.38, 1.1.1.40, 4.1.1.3), encoded by k141_1112_1 or k141_2810_49 or k141_786_182 or (k141_1112_1 and k141_1321_2).
- D-Lactate + NAD+ <=> H+ + NADH + Pyruvate in the cytosol. D-lactate dehydrogenase (EC 1.1.1.28), encoded by k141_2403_65 or k141_2889_8 or k141_487_13.
- CoA + Pyruvate => Acetyl-CoA + Formate in the cytosol. Pyruvate formate lyase (EC 2.3.1.54), encoded by k141_1644_37 or k141_2013_20 or k141_2212_31 or (k141_1644_37 and k141_2212_32) or (k141_2013_20 and k141_2013_21) or (k141_2013_20 and k141_2212_154) or (k141_2212_154 and k141_2212_155) or (k141_2212_31 and k141_2212_32) or (k141_2212_32 and k141_2889_147) or (k141_1644_37 and k141_2212_31 and k141_2212_32).
- CoA + Flavodoxin (oxidized) - obsolete + H+ + Pyruvate => Acetyl-CoA + CO2 + Flavodoxin (reduced) - obsolete in the cytosol. Pyruvate flavodoxin oxidoreductase (EC 1.2.7.-, 1.2.7.1), encoded by (k141_2203_59 and k141_487_10) or (k141_3216_108 and k141_487_10).
- H+ [cytosol] + 2 Sodium [cytosol] + Oxaloacetate [cytosol] => CO2 [cytosol] + 2 Sodium [periplasm] + Pyruvate [cytosol]. Oxaloacetate decarboxylase sodium pump, encoded by k141_1112_1.
- Reduced glutathione + D-Lactaldehyde + NAD+ <=> H+ + (R)-S-Lactoylglutathione + NADH in the cytosol. D-Lactaldehyde NAD+ oxidoreductase (glutathione-formylating), encoded by k141_1712_109.
- 2 Ferricytochrome c C42H52FeN8O6S2 + L-Lactate => 2 Ferrocytochrome c C42H53FeN8O6S2 + Pyruvate in the cytosol. L LACD, encoded by k141_655_12.
- ATP [cytosol] + H2O [cytosol] + Sodium [cytosol] => ADP [cytosol] + H+ [cytosol] + Sodium [extracellular space] + Phosphate [cytosol]. Sodium transport out via ABC system (EC 3.6.3.15, 3.6.3.7), encoded by k141_1953_43 or k141_3775_1.
- Acetaldehyde + H+ + NADH <=> Ethanol + NAD+ in the cytosol. Alcohol dehydrogenase  reverse rxn  acetaldehyde   ethanol (EC 1.1.1.1, 1.1.1.71), encoded by k141_1071_3 or k141_1644_3 or k141_1712_109 or k141_1712_79 or k141_2234_89 or k141_2889_274 or k141_2940_55.
- Ethanol + NAD+ <=> Acetaldehyde + H+ + NADH in the cytosol. Alcohol dehydrogenase (ethanol) (EC 1.1.1.1, 1.1.1.71), encoded by k141_1071_3 or k141_1712_109 or k141_2541_59 or k141_2940_55 or k141_456_102 or k141_786_172.

Genes: k141_2234_70, k141_1712_104, k141_2541_59, k141_2889_44, k141_786_174, k141_2810_50, k141_2889_148, k141_786_45, k141_523_27, k141_1644_43, k141_1712_109, k141_2953_80, k141_1071_3, k141_1644_3, k141_1712_79, k141_2234_89, k141_2889_274, k141_2940_55, k141_456_102, k141_786_172, k141_2889_45, k141_2403_146, k141_2403_65, k141_2889_8, k141_487_13, k141_655_12, k141_1953_43, k141_3775_1, k141_1112_1, k141_2810_49, k141_786_182, k141_1321_2, k141_1644_37, k141_2013_20, k141_2212_31, k141_2212_32, k141_2013_21, k141_2212_154, k141_2212_155, k141_2889_147, k141_2203_59, k141_487_10, k141_3216_108, k141_2877_2, k141_786_177, k141_786_46, k141_2203_81